Biosynthesis of cofactors - Sulfitobacter sp. TCYB15
KEGG pathway suly01240
Organism: Sulfitobacter sp. TCYB15 (Prokaryotes > Bacteria > Alphaproteobacteria > Sulfitobacter)
Genes are placed on KEGG's reference pathway by orthology. The organism may not use every step.
Only part of this genome's gene assignments is listed here.
Class: Pathway map

[Pyrimidine ribonucleotide biosynthesis, UMP => UDP/UTP,CDP/CTP (module M00052, complete in this genome)]
1. UMP <=> UDP. ATP + UMP <=> ADP + UDP (R00158, EC 2.7.4.22). Catalysed by uridylate kinase: pyrH (ABM428_09085).
2. UDP <=> UTP. ATP + UDP <=> ADP + UTP (R00156, EC 2.7.4.6). Catalysed by nucleoside-diphosphate kinase: ndk (ABM428_09535).
3. UTP => CTP. ATP + UTP + Ammonia <=> ADP + Orthophosphate + CTP (R00571, EC 6.3.4.2). Catalysed by CTP synthase: ABM428_06860. Alternatively: ATP + UTP + L-Glutamine + H2O <=> ADP + Orthophosphate + CTP + L-Glutamate (R00573, EC 6.3.4.2). Catalysed by CTP synthase: ABM428_06860.
4. CTP <=> CDP. ATP + CDP <=> ADP + CTP (R00570, EC 2.7.4.6). Catalysed by nucleoside-diphosphate kinase: ndk.

[Lipoic acid biosynthesis, plants and bacteria, octanoyl-ACP => dihydrolipoyl-E2/H (module M00881, complete in this genome)]
1. Octanoyl-[acp] => [Lipoyl-carrier protein E2]-N6-octanoyl-L-lysine. Octanoyl-[acp] + Lipoyl-carrier protein E2 <=> [Lipoyl-carrier protein E2]-N6-octanoyl-L-lysine + Acyl-carrier protein (R12427, EC 2.3.1.181). Catalysed by lipoyl(octanoyl) transferase: lipB (ABM428_11670).
2. [Lipoyl-carrier protein E2]-N6-octanoyl-L-lysine => Enzyme N6-(dihydrolipoyl)lysine. [Lipoyl-carrier protein E2]-N6-octanoyl-L-lysine + [Fe-S] cluster scaffold protein carrying a [4Fe-4S]2+ cluster + 2 S-Adenosyl-L-methionine + 2 Reduced [2Fe-2S] ferredoxin + 8 H+ <=> Enzyme N6-(dihydrolipoyl)lysine + [Fe-S] cluster scaffold protein + 2 Hydrogen sulfide + 4 Fe2+ + 2 L-Methionine + 2 5'-Deoxyadenosine + 2 Oxidized [2Fe-2S] ferredoxin (R12423, EC 2.8.1.8). Catalysed by lipoyl synthase: lipA (ABM428_09290).
3. From the substrate of step 1: Octanoyl-[acp] => [Glycine cleavage system H]-N6-octanoyl-L-lysine. Octanoyl-[acp] + Glycine cleavage system H <=> [Glycine cleavage system H]-N6-octanoyl-L-lysine + Acyl-carrier protein (R12428, EC 2.3.1.181). Catalysed by lipoyl(octanoyl) transferase: lipB.
4. [Glycine cleavage system H]-N6-octanoyl-L-lysine => Dihydrolipoylprotein. [Glycine cleavage system H]-N6-octanoyl-L-lysine + [Fe-S] cluster scaffold protein carrying a [4Fe-4S]2+ cluster + 2 S-Adenosyl-L-methionine + 2 Reduced [2Fe-2S] ferredoxin + 8 H+ <=> Dihydrolipoylprotein + [Fe-S] cluster scaffold protein + 2 Hydrogen sulfide + 4 Fe2+ + 2 L-Methionine + 2 5'-Deoxyadenosine + 2 Oxidized [2Fe-2S] ferredoxin (R12424, EC 2.8.1.8). Catalysed by lipoyl synthase: lipA.

[Adenine ribonucleotide biosynthesis, IMP => ADP,ATP (module M00049, complete in this genome)]
1. IMP => N6-(1,2-Dicarboxyethyl)-AMP. Reaction R01135.
2. N6-(1,2-Dicarboxyethyl)-AMP => AMP. N6-(1,2-Dicarboxyethyl)-AMP <=> Fumarate + AMP (R01083, EC 4.3.2.2). Catalysed by adenylosuccinate lyase: purB (ABM428_11650).
3. AMP => ADP. Reaction R00127 or R00333.
4. ADP => ATP. ATP + NDP <=> ADP + Nucleoside triphosphate (R00331, EC 2.7.4.6). Catalysed by nucleoside-diphosphate kinase: ndk.

[Cobalamin biosynthesis, cobyrinate a,c-diamide => cobalamin (module M00122, partly present)]
1. Cob(II)yrinate a,c diamide => Adenosyl cobyrinate a,c diamide. 2 ATP + 2 Cob(II)yrinate a,c diamide + [Reduced NADPH---hemoprotein reductase] <=> 2 Triphosphate + 2 Adenosyl cobyrinate a,c diamide + [Oxidized NADPH---hemoprotein reductase] (R12184, EC 2.5.1.17). Catalysed by cob(I)alamin adenosyltransferase: cobO (ABM428_06065).
2. Adenosyl cobyrinate a,c diamide => Adenosyl cobyrinate hexaamide. Reaction R05225.
3. Adenosyl cobyrinate hexaamide => Adenosyl cobinamide. ATP + Adenosyl cobyrinate hexaamide + (R)-1-Aminopropan-2-ol <=> ADP + Orthophosphate + Adenosyl cobinamide (R07302, EC 6.3.1.10). Catalysed by cobalamin biosynthesis protein CobC: cobD (ABM428_06055); adenosylcobinamide-phosphate synthase: cbiB (ABM428_06050).
4. Adenosyl cobinamide => Adenosyl cobinamide phosphate. Adenosyl cobinamide + ATP <=> Adenosyl cobinamide phosphate + ADP (R05221, EC 2.7.1.156). Catalysed by adenosylcobinamide kinase / adenosylcobinamide-phosphate guanylyltransferase: cobU (ABM428_06070). Alternatively: Adenosyl cobinamide + GTP <=> Adenosyl cobinamide phosphate + GDP (R06558, EC 2.7.1.156). Catalysed by adenosylcobinamide kinase / adenosylcobinamide-phosphate guanylyltransferase: cobU.
  Alternative to steps 3-4: Adenosyl cobyrinate hexaamide => Adenosyl cobinamide phosphate. Adenosyl cobyrinate hexaamide + D-1-Aminopropan-2-ol O-phosphate + ATP <=> Adenosyl cobinamide phosphate + ADP + Orthophosphate (R06529, EC 6.3.1.10). Catalysed by cobalamin biosynthesis protein CobC: cobD; adenosylcobinamide-phosphate synthase: cbiB.
5. Adenosyl cobinamide phosphate => Adenosine-GDP-cobinamide. Adenosyl cobinamide phosphate + GTP <=> Adenosine-GDP-cobinamide + Diphosphate (R05222, EC 2.7.7.62). Catalysed by adenosylcobinamide kinase / adenosylcobinamide-phosphate guanylyltransferase: cobU.
6. New starting compound: Dimethylbenzimidazole => N1-(5-Phospho-alpha-D-ribosyl)-5,6-dimethylbenzimidazole. Nicotinate D-ribonucleotide + Dimethylbenzimidazole <=> Nicotinate + N1-(5-Phospho-alpha-D-ribosyl)-5,6-dimethylbenzimidazole + H+ (R04148, EC 2.4.2.21). Catalysed by nicotinate-nucleotide--dimethylbenzimidazole phosphoribosyltransferase: cobT (ABM428_06075).
7. N1-(5-Phospho-alpha-D-ribosyl)-5,6-dimethylbenzimidazole => alpha-Ribazole. Reaction R04594.
8. Adenosine-GDP-cobinamide + alpha-Ribazole => Cobamide coenzyme. Reaction R05223.

[Cobalamin biosynthesis, aerobic, uroporphyrinogen III => precorrin 2 => cobyrinate a,c-diamide (module M00925, partly present)]
1. Uroporphyrinogen III => Precorrin 2. 2 S-Adenosyl-L-methionine + Uroporphyrinogen III <=> 2 S-Adenosyl-L-homocysteine + Precorrin 2 (R03194, EC 2.1.1.107). Catalysed by uroporphyrin-III C-methyltransferase / precorrin-2 dehydrogenase / sirohydrochlorin ferrochelatase: cysG (ABM428_02640), cysG (ABM428_08140); uroporphyrin-III C-methyltransferase: cobA (ABM428_14325).
2. Precorrin 2 => Precorrin 3A. Reaction R03948.
3. Precorrin 3A => Precorrin 3B. Precorrin 3A + Oxygen + NADH + H+ <=> Precorrin 3B + NAD+ + H2O (R05217, EC 1.14.13.83). Catalysed by precorrin-3B synthase: cobG (ABM428_14280).
4. Precorrin 3B => Precorrin 4. S-Adenosyl-L-methionine + Precorrin 3B <=> S-Adenosyl-L-homocysteine + Precorrin 4 (R05180, EC 2.1.1.131). Catalysed by precorrin-3B C17-methyltransferase / cobalt-factor III methyltransferase: cobJ (ABM428_14295).
5. Precorrin 4 => Precorrin 5. S-Adenosyl-L-methionine + Precorrin 4 <=> S-Adenosyl-L-homocysteine + Precorrin 5 (R05181, EC 2.1.1.133). Catalysed by precorrin-4/cobalt-precorrin-4 C11-methyltransferase: cobM (ABM428_14315).
6. Precorrin 5 => Precorrin 6X. Precorrin 6X + Acetate + S-Adenosyl-L-homocysteine <=> Precorrin 5 + S-Adenosyl-L-methionine + H2O (R05219, EC 2.1.1.152). Catalysed by precorrin-6A synthase: cobF (ABM428_14335).
7. Precorrin 6X => Precorrin 6Y. Reaction R05150.
8. Precorrin 6Y => Precorrin 8X. 2 S-Adenosyl-L-methionine + Precorrin 6Y <=> 2 S-Adenosyl-L-homocysteine + Precorrin 8X + CO2 (R05149, EC 2.1.1.132). Catalysed by precorrin-6B C5,15-methyltransferase / cobalt-precorrin-6B C5,C15-methyltransferase: cbiE (ABM428_14305).
9. Precorrin 8X => Hydrogenobyrinate. Reaction R05177.
10. Hydrogenobyrinate => Hydrogenobyrinate a,c diamide. Reaction R05224.
11. Hydrogenobyrinate a,c diamide => Cob(II)yrinate a,c diamide. Hydrogenobyrinate a,c diamide + Cobalt ion + ATP + H2O <=> Cob(II)yrinate a,c diamide + Orthophosphate + ADP + H+ (R05227, EC 6.6.1.2). Catalysed by cobaltochelatase CobN: cobN (ABM428_14275); cobaltochelatase CobS: cobS (ABM428_11165); cobaltochelatase CobT: cobT (ABM428_11170).

[Heme biosynthesis, plants and bacteria, glutamate => heme (module M00121, partly present)]
1. L-Glutamate => L-Glutamyl-tRNA(Glu). tRNA(Glu) + L-Glutamate + ATP <=> L-Glutamyl-tRNA(Glu) + Diphosphate + AMP (R05578, EC 6.1.1.17). Catalysed by glutamyl-tRNA synthetase: gltX (ABM428_03575), gltX (ABM428_10560).
2. L-Glutamyl-tRNA(Glu) => (S)-4-Amino-5-oxopentanoate. Reaction R04109.
3. (S)-4-Amino-5-oxopentanoate => 5-Aminolevulinate. Reaction R02272.
4. 5-Aminolevulinate => Porphobilinogen. 2 5-Aminolevulinate <=> Porphobilinogen + 2 H2O (R00036, EC 4.2.1.24). Catalysed by porphobilinogen synthase: hemB (ABM428_09405).
5. Porphobilinogen => Hydroxymethylbilane. 4 Porphobilinogen + H2O <=> Hydroxymethylbilane + 4 Ammonia (R00084, EC 2.5.1.61). Catalysed by hydroxymethylbilane synthase: hemC (ABM428_14105).
6. Hydroxymethylbilane => Uroporphyrinogen III. Reaction R03165.
7. Uroporphyrinogen III => Coproporphyrinogen III. Uroporphyrinogen III <=> Coproporphyrinogen III + 4 CO2 (R03197, EC 4.1.1.37). Catalysed by uroporphyrinogen decarboxylase: hemE (ABM428_14100).
8. Coproporphyrinogen III => Protoporphyrinogen IX. Coproporphyrinogen III + Oxygen <=> Protoporphyrinogen IX + 2 CO2 + 2 H2O (R03220, EC 1.3.3.3). Catalysed by coproporphyrinogen III oxidase: hemF (ABM428_14115).
9. Protoporphyrinogen IX => Protoporphyrin. Reaction R03222 or R09489 or R12605.
10. Protoporphyrin => Heme. Protoporphyrin + Fe2+ <=> Heme + 2 H+ (R00310, EC 4.98.1.1). Catalysed by protoporphyrin/coproporphyrin ferrochelatase: hemH (ABM428_02065).

[Ubiquinone biosynthesis, prokaryotes, chorismate (+ polyprenyl-PP) => ubiquinol (module M00117, partly present)]
1. Chorismate <=> 4-Hydroxybenzoate. Reaction R01302.
2. 4-Hydroxybenzoate + all-trans-Polyprenyl diphosphate => 4-Hydroxy-3-polyprenylbenzoate. all-trans-Polyprenyl diphosphate + 4-Hydroxybenzoate <=> 4-Hydroxy-3-polyprenylbenzoate + Diphosphate (R05000, EC 2.5.1.39). Catalysed by 4-hydroxybenzoate polyprenyltransferase: ubiA (ABM428_13200).
3. 4-Hydroxy-3-polyprenylbenzoate => 2-Polyprenylphenol. Reaction R04985.
4. 2-Polyprenylphenol => 2-Polyprenyl-6-hydroxyphenol. Reaction R08768.
5. 2-Polyprenyl-6-hydroxyphenol => 2-Polyprenyl-6-methoxyphenol. 2-Polyprenyl-6-hydroxyphenol + S-Adenosyl-L-methionine <=> 2-Polyprenyl-6-methoxyphenol + S-Adenosyl-L-homocysteine (R08769, EC 2.1.1.222). Catalysed by 2-polyprenyl-6-hydroxyphenyl methylase / 3-demethylubiquinone-9 3-methyltransferase: ubiG (ABM428_02095).
6. 2-Polyprenyl-6-methoxyphenol => 2-Methoxy-6-all-trans-polyprenyl-1,4-benzoquinol. 2-Polyprenyl-6-methoxyphenol + Oxygen <=> 2-Methoxy-6-all-trans-polyprenyl-1,4-benzoquinol + H2O (R12658, EC 1.14.13.-). Catalysed by 2-octaprenyl-6-methoxyphenol hydroxylase: ABM428_00665.
7. 2-Methoxy-6-all-trans-polyprenyl-1,4-benzoquinol => 5-Methoxy-2-methyl-3-(all-trans-polyprenyl)benzene-1,4-diol. S-Adenosyl-L-methionine + 2-Methoxy-6-all-trans-polyprenyl-1,4-benzoquinol <=> S-Adenosyl-L-homocysteine + 5-Methoxy-2-methyl-3-(all-trans-polyprenyl)benzene-1,4-diol (R09737, EC 2.1.1.201). Catalysed by demethylmenaquinone methyltransferase / 2-methoxy-6-polyprenyl-1,4-benzoquinol methylase: ubiE (ABM428_14400).
8. 5-Methoxy-2-methyl-3-(all-trans-polyprenyl)benzene-1,4-diol => 3-Demethylubiquinol. Reaction R12067.
9. 3-Demethylubiquinol => Ubiquinol. S-Adenosyl-L-methionine + 3-Demethylubiquinol <=> S-Adenosyl-L-homocysteine + Ubiquinol (R12657, EC 2.1.1.64). Catalysed by 2-polyprenyl-6-hydroxyphenyl methylase / 3-demethylubiquinone-9 3-methyltransferase: ubiG.

[Siroheme biosynthesis, glutamyl-tRNA => siroheme (module M00846, partly present)]
1. L-Glutamyl-tRNA(Glu) => (S)-4-Amino-5-oxopentanoate. Reaction R04109.
2. (S)-4-Amino-5-oxopentanoate => 5-Aminolevulinate. Reaction R02272.
3. 5-Aminolevulinate => Porphobilinogen. Reaction R00036 (hemB), as in step 4 of module M00121.
4. Porphobilinogen => Hydroxymethylbilane. Reaction R00084 (hemC), as in step 5 of module M00121.
5. Hydroxymethylbilane => Uroporphyrinogen III. Reaction R03165.
6. Uroporphyrinogen III => Precorrin 2. Reaction R03194 (cysG, cobA), as in step 1 of module M00925.
7. Precorrin 2 => Sirohydrochlorin. Precorrin 2 + NAD+ <=> Sirohydrochlorin + NADH + H+ (R03947, EC 1.3.1.76). Catalysed by uroporphyrin-III C-methyltransferase / precorrin-2 dehydrogenase / sirohydrochlorin ferrochelatase: cysG.
8. Sirohydrochlorin => Siroheme. Siroheme + 2 H+ <=> Fe2+ + Sirohydrochlorin (R02864, EC 4.99.1.4). Catalysed by uroporphyrin-III C-methyltransferase / precorrin-2 dehydrogenase / sirohydrochlorin ferrochelatase: cysG.

[Molybdenum cofactor biosynthesis, GTP => molybdenum cofactor (module M00880, partly present)]
1. GTP => (8S)-3',8-Cyclo-7,8-dihydroguanosine 5'-triphosphate. GTP + S-Adenosyl-L-methionine + Reduced acceptor <=> (8S)-3',8-Cyclo-7,8-dihydroguanosine 5'-triphosphate + 5'-Deoxyadenosine + L-Methionine + Acceptor (R09394, EC 4.1.99.22). Catalysed by GTP 3',8-cyclase: moaA (ABM428_11005).
2. (8S)-3',8-Cyclo-7,8-dihydroguanosine 5'-triphosphate => Precursor Z. (8S)-3',8-Cyclo-7,8-dihydroguanosine 5'-triphosphate + H2O <=> Precursor Z + Diphosphate (R11372, EC 4.6.1.17). Catalysed by cyclic pyranopterin monophosphate synthase: moaC (ABM428_10540).
3. Precursor Z => Molybdopterin. Precursor Z + 2 Thiocarboxy-[sulfur-carrier protein] <=> Molybdopterin + 2 Sulfur-carrier protein (R09395, EC 2.8.1.12). Catalysed by molybdopterin synthase catalytic subunit: ABM428_13215.
4. Molybdopterin => Adenylated molybdopterin. ATP + Molybdopterin <=> Diphosphate + Adenylated molybdopterin (R09726, EC 2.7.7.75). Catalysed by molybdopterin adenylyltransferase: moaB (ABM428_13135).
5. Adenylated molybdopterin => Molybdoenzyme molybdenum cofactor. Reaction R09735.

[C1-unit interconversion, prokaryotes (module M00140, partly present)]
1. Tetrahydrofolate => 5,10-Methylenetetrahydrofolate. 5,10-Methylenetetrahydrofolate + Glycine + H2O <=> Tetrahydrofolate + L-Serine (R00945, EC 2.1.2.1). Catalysed by glycine hydroxymethyltransferase: glyA (ABM428_12675).
2. 5,10-Methylenetetrahydrofolate <=> 5,10-Methenyltetrahydrofolate. 5,10-Methylenetetrahydrofolate + NADP+ <=> 5,10-Methenyltetrahydrofolate + NADPH (R01220, EC 1.5.1.5). Catalysed by methylenetetrahydrofolate dehydrogenase (NADP+) / methenyltetrahydrofolate cyclohydrolase: folD (ABM428_04355).
3. 5,10-Methenyltetrahydrofolate <=> 10-Formyltetrahydrofolate. 5,10-Methenyltetrahydrofolate + H2O <=> 10-Formyltetrahydrofolate + H+ (R01655, EC 3.5.4.9). Catalysed by methylenetetrahydrofolate dehydrogenase (NADP+) / methenyltetrahydrofolate cyclohydrolase: folD.
4. 10-Formyltetrahydrofolate => Tetrahydrofolate. Reaction R00943.

[Pantothenate biosynthesis, 2-oxoisovalerate/spermine => pantothenate (module M00913, partly present)]
1. 3-Methyl-2-oxobutanoic acid => 2-Dehydropantoate. 5,10-Methylenetetrahydrofolate + 3-Methyl-2-oxobutanoic acid + H2O <=> Tetrahydrofolate + 2-Dehydropantoate (R01226, EC 2.1.2.11). Catalysed by 3-methyl-2-oxobutanoate hydroxymethyltransferase: panB (ABM428_07000).
2. 2-Dehydropantoate => (R)-Pantoate. Reaction R02472.
3. New starting compound: Spermine => 3-Aminopropanal. Reaction R09076.
4. 3-Aminopropanal => beta-Alanine. 3-Aminopropanal + NAD+ + H2O <=> beta-Alanine + NADH + H+ (R00904, EC 1.2.1.3). Catalysed by aldehyde dehydrogenase (NAD+): ABM428_15890.
5. (R)-Pantoate + beta-Alanine => Pantothenate. ATP + (R)-Pantoate + beta-Alanine <=> AMP + Diphosphate + Pantothenate (R02473, EC 6.3.2.1). Catalysed by pantoate--beta-alanine ligase: panC (ABM428_07005).

[Further reactions]
  Cobalt-factor III => Cobalt-precorrin 4. S-Adenosyl-L-methionine + Cobalt-factor III + Reduced acceptor <=> S-Adenosyl-L-homocysteine + Cobalt-precorrin 4 + Acceptor (R11580, EC 2.1.1.272). Catalysed by precorrin-3B C17-methyltransferase / cobalt-factor III methyltransferase: cobJ.
  Cobalt-precorrin 4 => Cobalt-precorrin 5A. Cobalt-precorrin 4 + S-Adenosyl-L-methionine <=> Cobalt-precorrin 5A + S-Adenosyl-L-homocysteine (R05810, EC 2.1.1.271). Catalysed by precorrin-4/cobalt-precorrin-4 C11-methyltransferase: cobM.
  Cobalt-dihydro-precorrin 6 => Cobalt-precorrin 7. Cobalt-dihydro-precorrin 6 + S-Adenosyl-L-methionine <=> Cobalt-precorrin 7 + S-Adenosyl-L-homocysteine + CO2 (R07774, EC 2.1.1.196). Catalysed by precorrin-6B C5,15-methyltransferase / cobalt-precorrin-6B C5,C15-methyltransferase: cbiE.
  Cobalt-precorrin 7 => Cobalt-precorrin 8. Cobalt-precorrin 7 + S-Adenosyl-L-methionine <=> Cobalt-precorrin 8 + S-Adenosyl-L-homocysteine (R07775, EC 2.1.1.289). Catalysed by precorrin-6B C5,15-methyltransferase / cobalt-precorrin-6B C5,C15-methyltransferase: cbiE.
  Malonyl-[acp] methyl ester => 3-Ketoglutaryl-[acp] methyl ester. Malonyl-[acp] methyl ester + Malonyl-[acyl-carrier protein] <=> 3-Ketoglutaryl-[acp] methyl ester + CO2 + Acyl-carrier protein (R10115, EC 2.3.1.179, 2.3.1.41). Catalysed by 3-oxoacyl-[acyl-carrier-protein] synthase I: fabB (ABM428_12440); 3-oxoacyl-[acyl-carrier-protein] synthase II: fabF (ABM428_07790).
  3-Hydroxyglutaryl-[acp] methyl ester => Enoylglutaryl-[acp] methyl ester. 3-Hydroxyglutaryl-[acp] methyl ester <=> Enoylglutaryl-[acp] methyl ester + H2O (R10117, EC 4.2.1.59). Catalysed by 3-hydroxyacyl-[acyl-carrier-protein] dehydratase: fabZ (ABM428_09130).
  Glutaryl-[acp] methyl ester => 3-Ketopimeloyl-[acp] methyl ester. Glutaryl-[acp] methyl ester + Malonyl-[acyl-carrier protein] <=> 3-Ketopimeloyl-[acp] methyl ester + CO2 + Acyl-carrier protein (R10119, EC 2.3.1.179, 2.3.1.41). Catalysed by 3-oxoacyl-[acyl-carrier-protein] synthase I: fabB; 3-oxoacyl-[acyl-carrier-protein] synthase II: fabF.
  3-Hydroxypimeloyl-[acp] methyl ester => Enoylpimeloyl-[acp] methyl ester. 3-Hydroxypimeloyl-[acp] methyl ester <=> Enoylpimeloyl-[acp] methyl ester + H2O (R10121, EC 4.2.1.59). Catalysed by 3-hydroxyacyl-[acyl-carrier-protein] dehydratase: fabZ.
  GTP => 2,5-Diamino-6-(5-phospho-D-ribosylamino)pyrimidin-4(3H)-one. GTP + 4 H2O <=> Formate + 2,5-Diamino-6-(5-phospho-D-ribosylamino)pyrimidin-4(3H)-one + 2 Orthophosphate (R00425, EC 3.5.4.25). Catalysed by GTP cyclohydrolase II: ribA (ABM428_00695); 3,4-dihydroxy 2-butanone 4-phosphate synthase / GTP cyclohydrolase II: ribB (ABM428_11905).
  2,5-Diamino-6-(5-phospho-D-ribosylamino)pyrimidin-4(3H)-one => 5-Amino-6-(5'-phosphoribosylamino)uracil. 2,5-Diamino-6-(5-phospho-D-ribosylamino)pyrimidin-4(3H)-one + H2O <=> 5-Amino-6-(5'-phosphoribosylamino)uracil + Ammonia (R03459, EC 3.5.4.26). Catalysed by diaminohydroxyphosphoribosylaminopyrimidine deaminase / 5-amino-6-(5-phosphoribosylamino)uracil reductase: ribD (ABM428_11935).
  5-Amino-6-(5'-phosphoribosylamino)uracil => 5-Amino-6-(5'-phospho-D-ribitylamino)uracil. 5-Amino-6-(5'-phospho-D-ribitylamino)uracil + NADP+ <=> 5-Amino-6-(5'-phosphoribosylamino)uracil + NADPH + H+ (R03458, EC 1.1.1.193). Catalysed by diaminohydroxyphosphoribosylaminopyrimidine deaminase / 5-amino-6-(5-phosphoribosylamino)uracil reductase: ribD.
  D-Ribulose 5-phosphate => L-3,4-Dihydroxybutan-2-one 4-phosphate. D-Ribulose 5-phosphate <=> L-3,4-Dihydroxybutan-2-one 4-phosphate + Formate (R07281, EC 4.1.99.12). Catalysed by 3,4-dihydroxy 2-butanone 4-phosphate synthase / GTP cyclohydrolase II: ribB.
  4-Amino-2-methyl-5-(phosphooxymethyl)pyrimidine => 4-Amino-5-hydroxymethyl-2-methylpyrimidine diphosphate. ATP + 4-Amino-2-methyl-5-(phosphooxymethyl)pyrimidine <=> ADP + 4-Amino-5-hydroxymethyl-2-methylpyrimidine diphosphate (R04509, EC 2.7.4.7). Catalysed by hydroxymethylpyrimidine/phosphomethylpyrimidine kinase: thiD (ABM428_08280).
  Demethylmenaquinol => Menaquinol. Demethylmenaquinol + S-Adenosyl-L-methionine <=> Menaquinol + S-Adenosyl-L-homocysteine (R09736, EC 2.1.1.163). Catalysed by demethylmenaquinone methyltransferase / 2-methoxy-6-polyprenyl-1,4-benzoquinol methylase: ubiE.
  Coproporphyrin III => Fe-coproporphyrin III. Fe-coproporphyrin III + 2 H+ <=> Coproporphyrin III + Fe2+ (R11329, EC 4.99.1.9). Catalysed by protoporphyrin/coproporphyrin ferrochelatase: hemH.
  3-Hydroxy-L-kynurenine => 3-Hydroxyanthranilate. 3-Hydroxy-L-kynurenine + H2O <=> 3-Hydroxyanthranilate + L-Alanine (R02668, EC 3.7.1.3). Catalysed by kynureninase: kynU (ABM428_06005).
  Glycine => 5-Aminolevulinate. Succinyl-CoA + Glycine <=> 5-Aminolevulinate + CoA + CO2 (R00830, EC 2.3.1.37). Catalysed by 5-aminolevulinate synthase: hemA (ABM428_08745).
  6-(Hydroxymethyl)-7,8-dihydropterin => Dihydropteroate. 6-(Hydroxymethyl)-7,8-dihydropterin + 4-Aminobenzoate <=> Dihydropteroate + H2O (R03066, EC 2.5.1.15). Catalysed by dihydropteroate synthase: folP (ABM428_11450).
  6-Hydroxymethyl-7,8-dihydropterin diphosphate => Dihydropteroate. 6-Hydroxymethyl-7,8-dihydropterin diphosphate + 4-Aminobenzoate <=> Diphosphate + Dihydropteroate (R03067, EC 2.5.1.15). Catalysed by dihydropteroate synthase: folP.
  D-Glucose 1-phosphate => UDP-glucose. UTP + D-Glucose 1-phosphate <=> Diphosphate + UDP-glucose (R00289, EC 2.7.7.9). Catalysed by UTP--glucose-1-phosphate uridylyltransferase: galU (ABM428_01385), galU (ABM428_14535).
  O-Phospho-4-hydroxy-L-threonine => 2-Amino-3-oxo-4-phosphonooxybutyrate. O-Phospho-4-hydroxy-L-threonine + NAD+ <=> 2-Amino-3-oxo-4-phosphonooxybutyrate + NADH + H+ (R05681, EC 1.1.1.262). Catalysed by 4-hydroxythreonine-4-phosphate dehydrogenase: pdxA (ABM428_09485).
  2-Amino-3-oxo-4-phosphonooxybutyrate => 3-Amino-2-oxopropyl phosphate. 2-Amino-3-oxo-4-phosphonooxybutyrate <=> 3-Amino-2-oxopropyl phosphate + CO2 (R07406, EC 1.1.1.262). Catalysed by 4-hydroxythreonine-4-phosphate dehydrogenase: pdxA.
  Pyridoxine phosphate => Pyridoxal phosphate. Pyridoxine phosphate + Oxygen <=> Hydrogen peroxide + Pyridoxal phosphate (R00278, EC 1.4.3.5). Catalysed by pyridoxamine 5'-phosphate oxidase: pdxH (ABM428_10480).
  Pantetheine 4'-phosphate => Dephospho-CoA. ATP + Pantetheine 4'-phosphate <=> Diphosphate + Dephospho-CoA (R03035, EC 2.7.7.3). Catalysed by pantetheine-phosphate adenylyltransferase: coaD (ABM428_08010).
  L-Glutamine => Carbamoyl phosphate. 2 ATP + L-Glutamine + HCO3- + H2O <=> 2 ADP + Orthophosphate + L-Glutamate + Carbamoyl phosphate (R00575, EC 6.3.5.5). Catalysed by carbamoyl-phosphate synthase large subunit: carB (ABM428_12690); carbamoyl-phosphate synthase small subunit: carA (ABM428_11395).
  N-Carbamoyl-L-aspartate => (S)-Dihydroorotate. (S)-Dihydroorotate + H2O <=> N-Carbamoyl-L-aspartate (R01993, EC 3.5.2.3). Catalysed by dihydroorotase: pyrC (ABM428_10650), pyrC (ABM428_13170).
  Orotidine 5'-phosphate => UMP. Orotidine 5'-phosphate <=> UMP + CO2 (R00965, EC 4.1.1.23). Catalysed by orotidine-5'-phosphate decarboxylase: pyrF (ABM428_00190).
  Dethiobiotin => Biotin. Dethiobiotin + Sulfur donor + 2 S-Adenosyl-L-methionine + 2 e- + 2 H+ <=> Biotin + 2 L-Methionine + 2 5'-Deoxyadenosine (R01078, EC 2.8.1.6). Catalysed by biotin synthase: bioB (ABM428_08315).
  Dephospho-CoA => CoA. ATP + Dephospho-CoA <=> ADP + CoA (R00130, EC 2.7.1.24). Catalysed by dephospho-CoA kinase: coaE (ABM428_01875).
  gamma-L-Glutamyl-L-cysteine => Glutathione. ATP + gamma-L-Glutamyl-L-cysteine + Glycine <=> ADP + Orthophosphate + Glutathione (R00497, EC 6.3.2.3). Catalysed by glutathione synthase: gshB (ABM428_03395).
  Heme => Heme O. Heme + H2O + trans,trans-Farnesyl diphosphate <=> Heme O + Diphosphate (R07411, EC 2.5.1.141). Catalysed by heme o synthase: cyoE (ABM428_04475).
  Heme O => Heme A. Heme O + H2O + 2 Acceptor <=> Heme A + 2 Reduced acceptor (R07412, EC 1.17.99.9). Catalysed by heme a synthase: ctaA (ABM428_10160).
  GTP => 7,8-Dihydroneopterin 3'-triphosphate. GTP + H2O <=> 7,8-Dihydroneopterin 3'-triphosphate + Formate (R00424, EC 3.5.4.16). Catalysed by GTP cyclohydrolase IB: folE2 (ABM428_11505).
  7,8-Dihydroneopterin 3'-triphosphate => 6-Pyruvoyltetrahydropterin. 7,8-Dihydroneopterin 3'-triphosphate <=> 6-Pyruvoyltetrahydropterin + Triphosphate (R04286, EC 4.2.3.12). Catalysed by 6-pyruvoyltetrahydropterin/6-carboxytetrahydropterin synthase: queD (ABM428_10090).
  4-Amino-5-hydroxymethyl-2-methylpyrimidine => 4-Amino-2-methyl-5-(phosphooxymethyl)pyrimidine. ATP + 4-Amino-5-hydroxymethyl-2-methylpyrimidine <=> ADP + 4-Amino-2-methyl-5-(phosphooxymethyl)pyrimidine (R03471, EC 2.7.1.49). Catalysed by hydroxymethylpyrimidine/phosphomethylpyrimidine kinase: thiD.
  Enzyme N6-(dihydrolipoyl)lysine <=> Enzyme N6-(lipoyl)lysine. Enzyme N6-(dihydrolipoyl)lysine + NAD+ <=> Enzyme N6-(lipoyl)lysine + NADH + H+ (R07618, EC 1.8.1.4). Catalysed by dihydrolipoyl dehydrogenase: lpdA (ABM428_03895), lpdA (ABM428_07965).
  L-Methionine => S-Adenosyl-L-methionine. Orthophosphate + Diphosphate + S-Adenosyl-L-methionine <=> ATP + L-Methionine + H2O (R00177, EC 2.5.1.6). Catalysed by S-adenosylmethionine synthetase: metK (ABM428_12385).
  Nicotinamide => Nicotinate. Nicotinamide + H2O <=> Nicotinate + Ammonia (R01268, EC 3.5.1.19). Catalysed by nicotinamidase/pyrazinamidase: pncA (ABM428_01145).
  Nicotinate => Nicotinate D-ribonucleotide. Nicotinate D-ribonucleotide + Diphosphate + ADP + Orthophosphate <=> Nicotinate + 5-Phospho-alpha-D-ribose 1-diphosphate + ATP + H2O + H+ (R01724, EC 6.3.4.21). Catalysed by nicotinate phosphoribosyltransferase: pncB (ABM428_01135).
  Cob(I)alamin => Cobamide coenzyme. ATP + Cob(I)alamin <=> Triphosphate + Cobamide coenzyme (R01492, EC 2.5.1.17). Catalysed by cob(I)alamin adenosyltransferase: cobO.
  Reduced FMN => Dimethylbenzimidazole. Reduced FMN + Oxygen <=> Dimethylbenzimidazole + D-Erythrose 4-phosphate + H2O (R09083, EC 1.13.11.79). Catalysed by 5,6-dimethylbenzimidazole synthase: bluB (ABM428_05030).

[Other genes on the map]
  folK (ABM428_13880): 2-amino-4-hydroxy-6-hydroxymethyldihydropteridine diphosphokinase [K00950; EC 2.7.6.3]

[Modules complete in this genome]
  Adenine ribonucleotide biosynthesis, IMP => ADP,ATP (M00049)
  Pyrimidine ribonucleotide biosynthesis, UMP => UDP/UTP,CDP/CTP (M00052)
  Coenzyme A biosynthesis, pantothenate => CoA (M00120)
  Lipoic acid biosynthesis, plants and bacteria, octanoyl-ACP => dihydrolipoyl-E2/H (M00881)
